One subsystem of AAA028I14_SEED_model (joshamilton/Hamilton_acI_2017), a genome-scale metabolic model of an organism or community that the file does not name: 15 reactions and 7 genes.
The model file names no subsystems; reactions are grouped by the subsystem or pathway that their identifiers have in BiGG, VMH, KEGG or MetaCyc, so a group may be only a fragment of its pathway.

reaction | equation | compartment | EC | gene rule | PMID
ATP:GTP 3'-pyrophosphotransferase | ATP + GTP <-> AMP + Guanosine 5'-triphosphate,3'-diphosphate | cytosol_0 | 2.7.6.5 | AAA028I14_CDS_1206 | -
2'-Deoxyadenosine 5'-monophosphate phosphohydrolase | dAMP + H2O -> Deoxyadenosine + H+ + Phosphate | cytosol_0 | 3.1.3.5 | AAA028I14_CDS_1008 | -
ATP:(d)GMP phosphotransferase | ATP + GMP <-> ADP + GDP | cytosol_0 | 2.7.4.8 | AAA028I14_CDS_1180 | -
IMP:NAD+ oxidoreductase | IMP + H2O + NAD <-> H+ + XMP + NADH | cytosol_0 | 1.1.1.205 | AAA028I14_CDS_997 or AAA028I14_CDS_1518 | -
Xanthosine 5'-phosphate phosphohydrolase | H2O + XMP -> H+ + Xanthosine + Phosphate | cytosol_0 | 3.1.3.5 | AAA028I14_CDS_1008 | -
AMP:pyrophosphate phosphoribosyltransferase | Adenine + PRPP -> AMP + PPi | cytosol_0 | 2.4.2.7 | AAA028I14_CDS_1559 | -
2'-Deoxyguanosine 5'-monophosphate phosphohydrolase | dGMP + H2O -> H+ + Phosphate + Deoxyguanosine | cytosol_0 | 3.1.3.5 | AAA028I14_CDS_1008 | -
Guanosine 5'-monophosphate phosphohydrolase | GMP + H2O -> H+ + Phosphate + Guanosine | cytosol_0 | 3.1.3.5 | AAA028I14_CDS_1008 | -
ATP:(d)GMP phosphotransferase | dGMP + ATP <-> dGDP + ADP | cytosol_0 | 2.7.4.8 | AAA028I14_CDS_1180 | -
Adenosine 5'-monophosphate phosphohydrolase | AMP + H2O -> H+ + Adenosine + Phosphate | cytosol_0 | 3.1.3.5 | AAA028I14_CDS_1008 | -
ATP:adenosine 5'-phosphotransferase | ATP + Adenosine <-> AMP + ADP | cytosol_0 | 2.7.1.20 | AAA028I14_CDS_1240 | -
Inosine 5'-monophosphate phosphohydrolase | IMP + H2O -> Inosine + H+ + Phosphate | cytosol_0 | 3.1.3.5 | AAA028I14_CDS_1008 | -
ATP phosphohydrolase (protein-secreting) | ATP + H2O -> H+ + Phosphate + ADP | cytosol_0 | 3.6.3.50 | unknown gene | -
rxn04457 | H+ + 5-Hydroxy-2-oxo-4-ureido-2,5-dihydro-1H-imidazole-5-carboxylate -> CO2 + (R)-Allantoin | cytosol_0 | - | unknown gene | -
rxn04456 | H+ + 5-Hydroxy-2-oxo-4-ureido-2,5-dihydro-1H-imidazole-5-carboxylate -> Allantoin + CO2 | cytosol_0 | 4.1.1.- | unknown gene | -

Genes: AAA028I14_CDS_1206, AAA028I14_CDS_1240, AAA028I14_CDS_1008, AAA028I14_CDS_1180, AAA028I14_CDS_997, AAA028I14_CDS_1518, AAA028I14_CDS_1559

Subsystem: Purine metabolism